A KEGG organism pathway
Organism: Sphingopyxis sp. EG6 (Prokaryotes > Bacteria > Alphaproteobacteria > Sphingopyxis)
Derived from the reference map by orthology, which does not show that the pathway is active here.
Only part of this genome's gene assignments is listed here.

Reaction sequence 1:
1. L-Aspartate => 4-Phospho-L-aspartate. ATP + L-Aspartate <=> ADP + 4-Phospho-L-aspartate (R00480, EC 2.7.2.4). Catalysed by aspartate kinase: SPYCW_2427.
2. 4-Phospho-L-aspartate => L-Aspartate 4-semialdehyde. L-Aspartate 4-semialdehyde + Orthophosphate + NADP+ <=> 4-Phospho-L-aspartate + NADPH + H+ (R02291, EC 1.2.1.11). Catalysed by aspartate-semialdehyde dehydrogenase: asd (SPYCW_2794).
3. L-Aspartate 4-semialdehyde <=> L-Homoserine. L-Homoserine + NAD+ <=> L-Aspartate 4-semialdehyde + NADH + H+ (R01773, EC 1.1.1.3). Catalysed by homoserine dehydrogenase: SPYCW_3426. Alternatively: L-Homoserine + NADP+ <=> L-Aspartate 4-semialdehyde + NADPH + H+ (R01775, EC 1.1.1.3). Catalysed by homoserine dehydrogenase: SPYCW_3426.
4. L-Homoserine => O-Phospho-L-homoserine. ATP + L-Homoserine <=> ADP + O-Phospho-L-homoserine (R01771, EC 2.7.1.39). Catalysed by homoserine kinase type II: SPYCW_1891.
5. O-Phospho-L-homoserine => L-Threonine. O-Phospho-L-homoserine + H2O <=> L-Threonine + Orthophosphate (R01466, EC 4.2.3.1). Catalysed by threonine synthase: SPYCW_2075.

Reaction sequence 2:
1. 3-Phospho-D-glycerate <=> 3-Phosphonooxypyruvate. 3-Phospho-D-glycerate + NAD+ <=> 3-Phosphonooxypyruvate + NADH + H+ (R01513, EC 1.1.1.95). Catalysed by D-3-phosphoglycerate dehydrogenase / 2-oxoglutarate reductase: SPYCW_0699.
2. 3-Phosphonooxypyruvate <=> O-Phospho-L-serine. O-Phospho-L-serine + 2-Oxoglutarate <=> 3-Phosphonooxypyruvate + L-Glutamate (R04173, EC 2.6.1.52). Catalysed by phosphoserine aminotransferase: serC (SPYCW_0700).
3. O-Phospho-L-serine => L-Serine. O-Phospho-L-serine + H2O <=> L-Serine + Orthophosphate (R00582, EC 3.1.3.3). Catalysed by phosphoserine phosphatase: SPYCW_0978.

Reaction sequence 3:
1. Glycine + Lipoylprotein <=> [Protein]-S8-aminomethyldihydrolipoyllysine + CO2 (R03425, EC 1.4.4.2). Catalysed by glycine cleavage system P protein (glycine dehydrogenase) subunit 1: SPYCW_2188.
2. [Protein]-S8-aminomethyldihydrolipoyllysine + Tetrahydrofolate <=> Dihydrolipoylprotein + 5,10-Methylenetetrahydrofolate + Ammonia (R04125, EC 2.1.2.10). Catalysed by glycine cleavage system T protein (aminomethyltransferase): gcvT (SPYCW_2191).
3. Dihydrolipoylprotein => Lipoylprotein. Dihydrolipoylprotein + NAD+ <=> Lipoylprotein + NADH + H+ (R03815, EC 1.8.1.4). Catalysed by dihydrolipoyl dehydrogenase: SPYCW_0479.
4. From the substrate of step 2: Glycine + Tetrahydrofolate => Ammonia + 5,10-Methylenetetrahydrofolate. Glycine + Tetrahydrofolate + NAD+ <=> 5,10-Methylenetetrahydrofolate + Ammonia + CO2 + NADH + H+ (R01221, EC 1.4.1.27). Catalysed by glycine cleavage system P protein (glycine dehydrogenase) subunit 1: SPYCW_2188; dihydrolipoyl dehydrogenase: SPYCW_0479; glycine cleavage system T protein (aminomethyltransferase): gcvT; glycine cleavage system H protein: SPYCW_2190.

Further reactions:
Glycine <=> L-Serine. 5,10-Methylenetetrahydrofolate + Glycine + H2O <=> Tetrahydrofolate + L-Serine (R00945, EC 2.1.2.1). Catalysed by glycine hydroxymethyltransferase: glyA (SPYCW_1141).
L-Serine => Pyruvate. L-Serine <=> Pyruvate + Ammonia (R00220, EC 4.3.1.17, 4.3.1.19). Catalysed by L-serine dehydratase: SPYCW_2609; threonine dehydratase: SPYCW_1816.
L-Threonine <=> Glycine. L-Threonine <=> Glycine + Acetaldehyde (R00751, EC 4.1.2.48). Catalysed by threonine aldolase: SPYCW_0675.
Glycine => 5-Aminolevulinate. Succinyl-CoA + Glycine <=> 5-Aminolevulinate + CoA + CO2 (R00830, EC 2.3.1.37). Catalysed by 5-aminolevulinate synthase: hemA (SPYCW_1808).
Glycine <=> L-Allothreonine. L-Allothreonine <=> Glycine + Acetaldehyde (R06171, EC 4.1.2.48). Catalysed by threonine aldolase: SPYCW_0675.
L-Threonine => 2-Oxobutanoate. L-Threonine <=> 2-Oxobutanoate + Ammonia (R00996, EC 4.3.1.19). Catalysed by threonine dehydratase: SPYCW_1816.
L-Serine => Phosphatidylserine. CDP-diacylglycerol + L-Serine <=> CMP + Phosphatidylserine (R01800, EC 2.7.8.8). Catalysed by CDP-diacylglycerol---serine O-phosphatidyltransferase: SPYCW_2288.
L-Serine => L-Tryptophan. L-Serine + Indoleglycerol phosphate <=> L-Tryptophan + D-Glyceraldehyde 3-phosphate + H2O (R02722, EC 4.2.1.20). Catalysed by tryptophan synthase alpha chain: trpA (SPYCW_1561).
2-Phospho-D-glycerate <=> 3-Phospho-D-glycerate (R01518, EC 5.4.2.11). Catalysed by 2,3-bisphosphoglycerate-dependent phosphoglycerate mutase: SPYCW_3250.

Name of this pathway: Glycine, serine and threonine metabolism - Sphingopyxis sp. EG6
KEGG pathway speg00260
Class: Metabolism > Amino acid metabolism

Modules complete in this genome:
Serine biosynthesis, glycerate-3P => serine (M00020)
Threonine biosynthesis, aspartate => homoserine => threonine (M00018)
